Cholesterol metabolism in Eggerthella lenta DSM 2243
Subsystem of Eggerthella lenta DSM 2243 (maitevs/proyecto_redes), a genome-scale metabolic model of Eggerthella lenta DSM 2243. It holds 4 reactions and 1 gene.
The model file names no subsystems; reactions are grouped by the subsystem or pathway that their identifiers have in BiGG, VMH, KEGG or MetaCyc, so a group may be only a fragment of its pathway.

reaction | equation | compartment | EC | gene rule | PMID
(S)-2,3-epoxysqualene synthase | Lanosterol => (S)-2,3-epoxysqualene | cytosol | - | - | -
Squalene epoxidase, endoplasmic reticular (nad[c]), reversed | H2O + NAD+ + (S)-2,3-epoxysqualene => H+ + NADH + O2 + Squalene | cytosol | - | - | -
Farnesyl diphosphate synthase | NADP+ + 2 Diphosphate + Squalene => 2 Farnesyl diphosphate + H+ + NADPH | cytosol | - | - | -
Farnesyltranstransferase | Farnesyl diphosphate + Isopentenyl diphosphate => 2-trans,6-trans,10-trans-geranylgeranyl diphosphate(3-) + Diphosphate | cytosol | 2.5.1.29 | g_1738_peg_1696 | -